Cardiolipin Biosynthesis CL(i-13:0/14:0/22:0/24:0) (SMP0231428, PW233171)

Organism: Homo sapiens
Category: Metabolite Pathway / Metabolic

Description:
Cardiolipin (CL) is an important component of the inner mitochondrial membrane where it constitutes about 20% of the total lipid composition. It is essential for the optimal function of numerous enzymes that are involved in mitochondrial energy metabolism (Wikipedia). Cardiolipin biosynthesis occurs mainly in the mitochondria, but there also exists an alternative synthesis route for CDP-diacylglycerol that takes place in the endoplasmic reticulum. This second route may supplement this pathway. All membrane-localized enzymes are coloured dark green in the image. First, dihydroxyacetone phosphate (or glycerone phosphate) from glycolysis is used by the cytosolic enzyme glycerol-3-phosphate dehydrogenase [NAD(+)] to synthesize sn-glycerol 3-phosphate. Second, the mitochondrial outer membrane enzyme glycerol-3-phosphate acyltransferase esterifies an acyl-group to the sn-1 position of sn-glycerol 3-phosphate to form 1-acyl-sn-glycerol 3-phosphate (lysophosphatidic acid or LPA). Third, the enzyme 1-acyl-sn-glycerol-3-phosphate acyltransferase converts LPA into phosphatidic acid (PA or 1,2-diacyl-sn-glycerol 3-phosphate) by esterifying an acyl-group to the sn-2 position of the glycerol backbone. PA is then transferred to the inner mitochondrial membrane to continue cardiolipin synthesis. Fourth, magnesium-dependent phosphatidate cytidylyltransferase catalyzes the conversion of PA into CDP-diacylglycerol. Fifth, CDP-diacylglycerol--glycerol-3-phosphate 3-phosphatidyltransferase synthesizes phosphatidylglycerophosphate (PGP). Sixth, phosphatidylglycerophosphatase and protein-tyrosine phosphatase dephosphorylates PGP to form phosphatidylglycerol (PG). Last, cardiolipin synthase catalyzes the synthesis of cardiolipin by transferring a phosphatidyl group from a second CDP-diacylglycerol to PG. It requires a divalent metal cation cofactor.

Reactions among these elements:
1. Dihydroxyacetone phosphate + NADH => Glycerol 3-phosphate + NAD; catalysed by Glycerol-3-phosphate dehydrogenase [NAD(+)], cytoplasmic (GPD1)
2. Isotridecanoyl-CoA + Glycerol 3-phosphate => Coenzyme A + LysoPA(i-13:0/0:0); catalysed by Glycerol-3-phosphate acyltransferase (GPAM)

Proteins:
Glycerol-3-phosphate dehydrogenase [NAD(+)], cytoplasmic (GPD1, P21695); 1-Acyl-sn-glycerol-3-phosphate acyltransferase epsilon (AGPAT5, Q9NUQ2); Phosphatidate cytidylyltransferase 2 (CDS2, O95674); CDP-diacylglycerol--glycerol-3-phosphate 3-phosphatidyltransferase, mitochondrial (PGS1, Q32NB8); Phosphatidylglycerophosphatase and protein-tyrosine phosphatase 1 (PTPMT1, Q8WUK0); Cardiolipin synthase (CRLS1, Q9UJA2); Glycerol-3-phosphate acyltransferase

Genes in the diagram:
GPAM

Metabolites:
CDP-DG(22:0/24:0); Coenzyme A; Cytidine monophosphate; Cytidine triphosphate; Dihydroxyacetone phosphate; Glycerol 3-phosphate; Hydrogen Ion; Isotridecanoyl-CoA; LysoPA(i-13:0/0:0); NAD; NADH; PG(16:0/16:0); Phosphate; Pyrophosphate; Tetradecanoyl-CoA ; Water

References:
PMID 16678169, PMID 21173190, PMID 22409430, PMID 18238778, PMID 24549054, PMID 7772607, PMID 14702039, PMID 17974005